SRR22360819_bin.20 (ParkinsonLab/Chicken_microbiome): D-xylose degradation IV
Organism: an organism or community that the file does not name
3 reactions and 3 genes.

- NAD + Glycolate → H+ + Glyoxalate + NADH in the cytosol. Glycolate:NAD+ oxidoreductase (EC 1.1.1.29), encoded by k141_101601_2565_1585 or k141_108976_514_1440.
- NAD + Glycerate ⇌ H+ + NADH + Hydroxypyruvate in the cytosol. D-Glycerate:NAD+ 2-oxidoreductase (EC 1.1.1.81), encoded by k141_101601_2565_1585 or k141_108976_514_1440.
- D-Xylonate → H2O + 2-Dehydro-3-deoxy-D-xylonate in the cytosol. D-Xylonate hydro-lyase (EC 4.2.1.82), encoded by k141_88443_4241_2586.

Genes: k141_101601_2565_1585, k141_108976_514_1440, k141_88443_4241_2586